One subsystem of HOT1A3_Union_nogap_model_SEED_model (wosnat/HOT1A3-model), a genome-scale metabolic model of an organism or community that the file does not name: 9 reactions and 20 genes.
The model file names no subsystems; reactions are grouped by the subsystem or pathway that their identifiers have in BiGG, VMH, KEGG or MetaCyc, so a group may be only a fragment of its pathway.

- NAD + CoA + 3-Oxopropanoate <=> NADH + CO2 + Acetyl-CoA in the cytosol_0. 3 Oxopropanoate NAD plus oxidoreductase decarboxylating CoA acetylating (EC 1.2.1.18, 1.2.1.27), encoded by ACZ81_RS16580 or ACZ81_RS16015.
- NADP + CoA + 3-Oxopropanoate <=> NADPH + CO2 + Acetyl-CoA in the cytosol_0. 3 Oxopropanoate NADP plus oxidoreductase decarboxylating CoA acetylating (EC 1.2.1.18), encoded by ACZ81_RS16015 or ACZ81_RS16580.
- H2O + N-Acetyl-beta-alanine <=> Acetate + beta-Alanine in the cytosol_0. N-Acetyl-beta-alanine amidohydrolase (EC 3.5.1.21), encoded by ACZ81_RS14480 or ACZ81_RS04195.
- NADH + 2 H+ + beta-Alanine <=> H2O + NAD + 3-Aminopropanal in the cytosol_0. 3 aminopropanal NAD plus oxidoreductase (EC 1.2.1.-, 1.2.1.19, 1.2.1.3), encoded by ACZ81_RS15990 or ACZ81_RS02375 or ACZ81_RS14055.
- ATP + beta-Alanine + Pantoate => PPi + AMP + 2 H+ + PAN in the cytosol_0. Pantoate beta alanine ligase AMP forming (EC 6.3.2.1), encoded by ACZ81_RS17830.
- CoA + 2 H+ + Hydracrylic acid <=> H2O + 3-Hydroxypropanoyl-CoA in the cytosol_0. rxn02261 (EC 3.1.2.4), encoded by ACZ81_RS09960.
- 3-Hydroxypropanoyl-CoA <=> H2O + Acrylyl-CoA in the cytosol_0. 3-Hydroxypropionyl-CoA hydro-lyase (EC 4.2.1.116, 4.2.1.17), encoded by ACZ81_RS14040 or ACZ81_RS08650 or ACZ81_RS08710 or ACZ81_RS11745 or ACZ81_RS06280 or ACZ81_RS11020 or ACZ81_RS06160 or ACZ81_RS02650 or ACZ81_RS12490.
- beta-Alanyl-CoA <=> NH3 + Acrylyl-CoA in the cytosol_0. beta alanyl CoA ammonia lyase acryloyl CoA forming (EC 4.3.1.6), encoded by ACZ81_RS02040.
- L-Aspartate + H+ => CO2 + beta-Alanine in the cytosol_0. L aspartate 1 carboxy lyase beta alanine forming (EC 4.1.1.11, 4.1.1.15), encoded by ACZ81_RS17835.

Genes: ACZ81_RS16580, ACZ81_RS16015, ACZ81_RS14480, ACZ81_RS04195, ACZ81_RS09960, ACZ81_RS14040, ACZ81_RS08650, ACZ81_RS08710, ACZ81_RS11745, ACZ81_RS06280, ACZ81_RS11020, ACZ81_RS06160, ACZ81_RS02650, ACZ81_RS12490, ACZ81_RS02040, ACZ81_RS17835, ACZ81_RS15990, ACZ81_RS02375, ACZ81_RS14055, ACZ81_RS17830

Subsystem: beta-Alanine metabolism